Drug metabolism - cytochrome P450 in Lacticaseibacillus casei
Subsystem of Lactobacillus casei Lpc-37 (Tjmoutinho/Lactobacillus), a genome-scale metabolic model of Lacticaseibacillus casei. It holds 3 reactions and 2 genes.
The model file names no subsystems; reactions are grouped by the subsystem or pathway that their identifiers have in BiGG, VMH, KEGG or MetaCyc, so a group may be only a fragment of its pathway.

reaction | equation | compartment | EC | gene rule | PMID
4-hydroxy-5-phenyltetrahydro-1,3-oxazin-2-one:NAD+ oxidoreductase | NAD + 4-Hydroxy-5-phenyltetrahydro-1,3-oxazin-2-one <=> NADH + H+ + 5-Phenyl-1,3-oxazinane-2,4-dione | cytosol | 1.1.1.1 | 1051656_._3_._peg_._2232 or 1051656_._3_._peg_._312 | -
alcophosphamide:NAD+ oxidoreductase | NADH + H+ + Aldophosphamide <=> NAD + Alcophosphamide | cytosol | 1.1.1.1 | 1051656_._3_._peg_._2232 or 1051656_._3_._peg_._312 | -
2-phenyl-1,3-propanediol monocarbamate:NAD+ oxidoreductase | NAD + 2-Phenyl-1,3-propanediol monocarbamate <=> NADH + H+ + 3-Carbamoyl-2-phenylpropionaldehyde | cytosol | 1.1.1.1 | 1051656_._3_._peg_._2232 or 1051656_._3_._peg_._312 | -

Genes: 1051656_._3_._peg_._2232, 1051656_._3_._peg_._312